AGORA2 Escherichia coli 2866750: Reactions with no subsystem
Organism: Escherichia coli 2866750
39 reactions and 18 genes.

1. ATP synthase (four protons for one ATP), periplasmatic
   ADP [cytosol] + 4 H+ [periplasm] + phosphate [cytosol] -> ATP [cytosol] + H2O [cytosol] + 3 H+ [cytosol]

2. cytochrome oxidase bd (ubiquinol-8: 2 protons), periplasmatic
   2 H+ [cytosol] + 0.5 O2 [cytosol] + Ubiquinol-8 [cytosol] -> H2O [cytosol] + 2 H+ [periplasm] + Ubiquinone-8 [cytosol]

3. formate dehydrogenase (quinone-8: 2 protons), periplasmatic
   Formate [cytosol] + 3 H+ [cytosol] + Ubiquinone-8 [cytosol] -> CO2 [cytosol] + 2 H+ [periplasm] + Ubiquinol-8 [cytosol]

4. FMNH2-dependent monooxygenase, EC 1.14.14.5
   Reduced FMN + Isethionic acid + O2 -> FMN + glycolaldehyde + H2O + H+ + Sulfite  (cytosol)
   Genes: EC2866750_RS04895 or WP_000055996.1

5. FMNH2-dependent monooxygenase (methanesulfonate), EC 1.14.14.34, 1.14.14.5, 1.14.14.
   Reduced FMN + methanesulfonate + O2 -> formaldehyde + FMN + H2O + H+ + Sulfite  (cytosol)
   Genes: EC2866750_RS04895 or WP_000055996.1

6. FMNH2-dependent monooxygenase (ethanesulfonate)
   ethanesulfonate + Reduced FMN + O2 -> Acetaldehyde + FMN + H2O + H+ + Sulfite  (cytosol)
   Genes: WP_000055996.1 or EC2866750_RS04895

7. FMNH2-dependent monooxygenase (butanesulfonate), EC 1.14.14.5
   butanesulfonate + Reduced FMN + O2 -> Butanal + FMN + H2O + H+ + Sulfite  (cytosol)
   Genes: EC2866750_RS04895 or WP_000055996.1

8. FMN-dependent monooxygenase (hexanesulfonate)
   Reduced FMN + hexanesulfonate + O2 -> FMN + H2O + H+ + hexanal + Sulfite  (cytosol)
   Genes: EC2866750_RS04895 or WP_000055996.1

9. FMNH2-dependent monooxygenase (sulfoacetate)
   Reduced FMN + O2 + sulfoacetate -> FMN + glyoxylate + H2O + H+ + Sulfite  (cytosol)
   Genes: WP_000055996.1 or EC2866750_RS04895

10. Fe2 NAD oxidoreductase
   2 Fe2+ + H+ + NAD+ <-> 2 Fe3+ + NADH  (cytosol)
   Genes: EC2866750_RS04210

11. bio1
   0.0079397 10-Formyltetrahydrofolate + 0.0079397 2-Demethylmenaquinone 8 + 0.0079397 5-Methyltetrahydrofolate + 0.0079397 acyl carrier protein + 0.0018061 Peptidoglycan polymer (n subunits) + 0.0079397 Adenosylcobalamin + 0.26756 L-alanine + 0.0079397 S-Adenosyl-L-methionine + 0.1934 L-arginine + 0.14833 L-asparagine + 0.14833 L-aspartate + 41.2914 ATP + 0.0079397 calcium(2+) + 0.0079397 Chloride + 0.0085871 cardiolipin (tetraoctadecanoyl, n-C18:0) + 0.0085871 cardiolipin (14-methyl-hexadecanoyl, anteiso-C17) + 0.0085871 cardiolipin (15-methyl-hexadecanoyl, iso-C17) + 0.0079397 CoA + 0.0079397 Co2+ + 0.025039 core oligosaccharide lipid A + 0.026124 CTP + 0.0079397 Cu2+ + 0.056954 L-cysteine + 0.013356 dATP + 0.013517 dCTP + 0.013517 dGTP + DNA replication + 0.013356 dTTP + 0.0079397 FAD + 0.0079397 Fe2+ + 0.0079397 Fe3+ + 0.261 L-glutamine + 0.261 L-glutamate + 0.40933 Glycine + 0.0079397 Reduced glutathione + 0.042403 GTP + 41.257 H+ + 0.081948 L-histidine + 0.27043 L-isoleucine + 0.0079397 potassium + 0.02504 KDO(2)-lipid IV(A) with laurate + 0.34746 L-leucine + 0.3237 L-lysine + 0.1135 L-methionine + 0.0079397 magnesium + 0.0079397 Mn2+ + 0.0079397 Menaquinone 8 + 0.0079397 NAD+ + 0.0079397 NADP+ + 0.0085871 phosphatidylethanolamine (dioctadecanoyl, n-C18:0) + 0.0085871 Phosphatidylethanolamine (14-methyl-hexadecanoyl, anteiso-C17) + 0.0085871 Phosphatidylethanolamine (15-methyl-hexadecanoyl, iso-C17) + 0.0085871 Phosphatidylglycerol (dioctadecanoyl, n-C18:0) + 0.0085871 Phosphatidylglycerol (14-methyl-hexadecanoyl, anteiso-C17) + 0.0085871 Phosphatidylglycerol (15-methyl-hexadecanoyl, iso-C17) + 0.17619 L-phenylalanine + 0.0079397 Protoheme + 0.16103 L-proline + Protein biosynthesis + 0.0079397 Putrescine + 0.0079397 Pyridoxal 5-phosphate + 0.0079397 Ubiquinone-8 + 0.0079397 Riboflavin + RNA transcription + 0.21675 L-serine + 0.0079397 Siroheme + 0.0079397 sulfate + 0.0079397 Spermidine + 0.0079397 5,6,7,8-Tetrahydrofolate + 0.0079397 Thiamine diphosphate + 0.18684 L-threonine + 0.054496 L-tryptophan + 0.11104 L-tyrosine + 0.0018061 Undecaprenyl diphosphate + 0.028225 UTP + 0.30772 L-valine + 0.0079397 Zinc -> 0.0072242 Peptidoglycan polymer (n-1 subunits) + 41.257 ADP + 0.0079397 apoprotein + Produced biomass + 0.0079397 Cobinamide + 0.0079397 5,6-Dimethylbenzimidazole + 45.354 H2O + 41.2491 phosphate + 0.18489 Diphosphate  (cytosol)

12. flavin reductase (NAD), EC 1.5.1.36, 1.5.1.41
   H+ + NADH + Riboflavin -> NAD+ + Reduced riboflavin  (cytosol)
   Genes: EC2866750_RS02735

13. frdo, EC 1.18.1.2
   Reduced ferredoxin + NADP+ -> Oxidized ferredoxin + H+ + NADPH  (cytosol)
   Genes: WP_000796320.1 or WP_001287035.1 or EC2866750_RS22430

14. hydrogen:ferredoxin oxidoreductase, EC 1.12.7.2
   Reduced ferredoxin -> Oxidized ferredoxin + Hydrogen  (cytosol)

15. hydrogenase (ubiquinone-8: 2 protons), periplasmatic
   Hydrogen [cytosol] + 2 H+ [cytosol] + Ubiquinone-8 [cytosol] -> 2 H+ [periplasm] + Ubiquinol-8 [cytosol]

16. Hydrogenase (menaquinone8: 2 protons), periplasmatic
   Hydrogen [cytosol] + 2 H+ [cytosol] + Menaquinone 8 [cytosol] -> 2 H+ [periplasm] + Menaquinol 8 [cytosol]

17. Cytochrome oxidase, proton pump (Menaquinol), periplasmatic
   4 H+ [cytosol] + Menaquinol 8 [cytosol] + 0.5 O2 [cytosol] -> H2O [cytosol] + 4 H+ [periplasm] + Menaquinone 8 [cytosol]

18. NADH dehydrogenase (menaquinone-8 & 0 protons), EC 1.6.5.3
   H+ + Menaquinone 8 + NADH -> Menaquinol 8 + NAD+  (cytosol)
   Genes: WP_000211045.1 or EC2866750_RS05760

19. cytochrome oxidase bd (menaquinol-8: 2 protons), periplasmatic
   2 H+ [cytosol] + Menaquinol 8 [cytosol] + 0.5 O2 [cytosol] -> H2O [cytosol] + 2 H+ [periplasm] + Menaquinone 8 [cytosol]

20. Dimethyl sulfoxide reductase (Menaquinol 8), EC 1.8.5.3
   Dimethyl sulfoxide + Menaquinol 8 -> Dimethyl sulfide + H2O + Menaquinone 8  (cytosol)
   Genes: EC2866750_RS04675 and EC2866750_RS04680 and EC2866750_RS04670

21. Dimethyl sulfoxide reductase (Menaquinol), periplasmatic
   Dimethyl sulfoxide [periplasm] + Menaquinol 8 [cytosol] -> Dimethyl sulfide [periplasm] + H2O [periplasm] + Menaquinone 8 [cytosol]

22. Ammonia-forming cytochrome c nitrite reductase, periplasmic (Menaquinol), periplasmatic
   2 H+ [periplasm] + 3 Menaquinol 8 [cytosol] + Nitrite [periplasm] -> 2 H2O [periplasm] + 3 Menaquinone 8 [cytosol] + Ammonium [periplasm]

23. Nitrate reductase (Menaquinol-8), periplasmatic
   2 H+ [cytosol] + Menaquinol 8 [cytosol] + Nitrate [cytosol] -> H2O [cytosol] + 2 H+ [periplasm] + Menaquinone 8 [cytosol] + Nitrite [cytosol]

24. Cytochrome c nitrite reductase, EC 1.7.2.2
   6 Ferricytochrome c + 2 H2O + Ammonium <-> 6 Ferrocytochrome C + 8 H+ + Nitrite  (cytosol)
   Genes: EC2866750_RS23200

25. Respiratory nitrate reductase, periplasmic (Menaquinol), periplasmatic
   Menaquinol 8 [cytosol] + Nitrate [periplasm] -> H2O [periplasm] + Menaquinone 8 [cytosol] + Nitrite [periplasm]

26. Ammonia-forming cytochrome c nitrite reductase, periplasmic (Ubiquinol), periplasmatic
   2 H+ [periplasm] + Nitrite [periplasm] + 3 Ubiquinol-8 [cytosol] -> 2 H2O [periplasm] + Ammonium [periplasm] + 3 Ubiquinone-8 [cytosol]

27. Trimethylamine N-oxide reductase (menaquinol 8), EC 1.6.6.9
   H+ + Menaquinol 8 + Trimethylamine N-oxide -> H2O + Menaquinone 8 + trimethylamine  (cytosol)
   Genes: EC2866750_RS04680 and EC2866750_RS04675 and EC2866750_RS04670

28. Trimethylamine N-oxide reductase menaquinol 8 (extracellular) irreversible, periplasmatic
   H+ [periplasm] + Menaquinol 8 [cytosol] + Trimethylamine N-oxide [periplasm] -> H2O [periplasm] + Menaquinone 8 [cytosol] + trimethylamine [periplasm]

29. Trimethylamine N-oxide reductase demethylmenaquinol 8 (extracellular), periplasmatic
   2-Demethylmenaquinol 8 [cytosol] + H+ [periplasm] + Trimethylamine N-oxide [periplasm] <-> 2-Demethylmenaquinone 8 [cytosol] + H2O [periplasm] + trimethylamine [periplasm]

30. Hydrogenase (Demethylmenaquinone-8: 2 protons), EC 1.12.99.6
   2-Demethylmenaquinone 8 + Hydrogen -> 2-Demethylmenaquinol 8  (cytosol)
   Genes: (EC2866750_RS05090 or EC2866750_RS17375) and (EC2866750_RS05095 or EC2866750_RS17360)

31. Dimethyl sulfoxide reductase (Demethylmenaquinol 8), EC 1.8.5.3
   2-Demethylmenaquinol 8 + Dimethyl sulfoxide -> 2-Demethylmenaquinone 8 + Dimethyl sulfide + H2O  (cytosol)
   Genes: EC2866750_RS04675 and EC2866750_RS04680 and EC2866750_RS04670

32. NADH dehydrogenase (demethylmenaquinone-8 & 0 protons), EC 1.6.5.3
   2-Demethylmenaquinone 8 + H+ + NADH -> 2-Demethylmenaquinol 8 + NAD+  (cytosol)
   Genes: EC2866750_RS05760 or WP_000211045.1

33. Dimethyl sulfoxide reductase (2-demethylmenaquinone), periplasmatic
   2-Demethylmenaquinol 8 [cytosol] + Dimethyl sulfoxide [periplasm] -> 2-Demethylmenaquinone 8 [cytosol] + Dimethyl sulfide [periplasm] + H2O [periplasm]

34. Trimethylamine N-oxide reductase (demethylmenaquinol 8), EC 1.6.6.9
   2-Demethylmenaquinol 8 + H+ + Trimethylamine N-oxide -> 2-Demethylmenaquinone 8 + H2O + trimethylamine  (cytosol)
   Genes: EC2866750_RS04675 and EC2866750_RS04680 and EC2866750_RS04670

35. NADH dehydrogenase (ubiquinone-8 ), EC 1.6.5.3
   H+ + NADH + Ubiquinone-8 -> NAD+ + Ubiquinol-8  (cytosol)
   Genes: WP_000211045.1 or EC2866750_RS05760

36. NADH dehydrogenase (ubiquinone-8 & 3.5 protons), periplasmatic
   4.5 H+ [cytosol] + NADH [cytosol] + Ubiquinone-8 [cytosol] -> 3.5 H+ [periplasm] + NAD+ [cytosol] + Ubiquinol-8 [cytosol]

37. Nitrate reductase (Ubiquinol-8), periplasmatic
   2 H+ [cytosol] + Nitrate [cytosol] + Ubiquinol-8 [cytosol] -> H2O [cytosol] + 2 H+ [periplasm] + Nitrite [cytosol] + Ubiquinone-8 [cytosol]

38. Respiratory nitrate reductase, periplasmic (Ubiquinol), periplasmatic
   Nitrate [periplasm] + Ubiquinol-8 [cytosol] -> H2O [periplasm] + Nitrite [periplasm] + Ubiquinone-8 [cytosol]

39. sn-glycerol 3-phosphate:quinone oxidoreductase
   Glycerol 3-phosphate + Chinone <-> Dihydroxyacetone phosphate + Hydroquinone  (cytosol)
   Genes: WP_000448140.1

Genes: EC2866750_RS04675, EC2866750_RS04680, EC2866750_RS04670, EC2866750_RS04895, WP_000055996.1, EC2866750_RS04210, EC2866750_RS02735, WP_000796320.1, WP_001287035.1, EC2866750_RS22430, EC2866750_RS05090, EC2866750_RS17375, EC2866750_RS05095, EC2866750_RS17360, WP_000211045.1, EC2866750_RS05760, EC2866750_RS23200, WP_000448140.1